Nicotinate and nicotinamide metabolism in an organism or community that the file does not name
Subsystem of SRR9274575.asm1 (Gibbons-Lab/2021_microbiome_course_data), a genome-scale metabolic model of an organism or community that the file does not name. It holds 3 reactions and 2 genes.
The model file names no subsystems; reactions are grouped by the subsystem or pathway that their identifiers have in BiGG, VMH, KEGG or MetaCyc, so a group may be only a fragment of its pathway.

1. L-aspartate oxidase, EC 1.4.1.21
   L-Aspartate + Nicotinamide adenine dinucleotide => 2 H+ + Iminoaspartate + Nicotinamide adenine dinucleotide - reduced  (cytosol)
   Genes: k141_5_78

2. L-aspartate oxidase, EC 1.4.1.21
   L-Aspartate + Nicotinamide adenine dinucleotide phosphate => 2 H+ + Iminoaspartate + Nicotinamide adenine dinucleotide phosphate - reduced  (cytosol)
   Genes: k141_5_78

3. NAPRTase (rev), EC 2.4.2.11
   H+ + Nicotinate + 5-Phospho-alpha-D-ribose 1-diphosphate <=> Nicotinate D-ribonucleotide + Diphosphate  (cytosol)
   Genes: k141_28_167

Genes: k141_5_78, k141_28_167